Inositol phosphate metabolism in Clostridium paraputrificum (metagenomic species pangenome msp_0347)
Subsystem of Gut microbiome atlas model msp_0347, a genome-scale metabolic model of Clostridium paraputrificum (metagenomic species pangenome msp_0347). It holds 3 reactions.
The model file names no subsystems; reactions are grouped by the subsystem or pathway that their identifiers have in BiGG, VMH, KEGG or MetaCyc, so a group may be only a fragment of its pathway.

- H2O + Inositol 4-phosphate → Phosphate + H+ + L-Inositol in the cytosol. myo-Inositol 4-phosphate phosphahydrolase (EC 3.1.3.25), no gene assigned.
- H2O + 1-Phosphatidyl-myo-inositol → Inositol 1-phosphate + 1,2-Diacyl-sn-glycerol in the cytosol. 1-Phosphatidyl-D-myo-inositol inositolphosphohydrolase (EC 3.1.4.3, 4.6.1.13), no gene assigned.
- H2O + Inositol 1-phosphate → Phosphate + H+ + L-Inositol in the cytosol. myo-Inositol 1-phosphate phosphahydrolase (EC 3.1.3.25), no gene assigned.